AGORA 1.03 Roseomonas mucosa ATCC BAA-692: Naphthalene degradation
Organism: Roseomonas mucosa ATCC BAA-692
4 reactions and 7 genes.

1. salicylate,NADH:oxygen oxidoreductase (HSNOOX)
   4-Hydroxymethylsalicylate + 2 proton + Nicotinamide adenine dinucleotide - reduced + O2 ⇌ 4-Hydroxymethylcatechol + carbon dioxide + Water + Nicotinamide adenine dinucleotide  (cytosol)
   Genes: g.242544.CDS.2574 or g.242544.CDS.3941 or g.242544.CDS.4375 or g.242544.CDS.3770 or g.242544.CDS.3380 or g.242544.CDS.4160

2. salicylate,NADH:oxygen oxidoreductase (MCREAOOX)
   2 proton + m-Cresotic acid + Nicotinamide adenine dinucleotide - reduced + O2 → 4-Methylcatechol + carbon dioxide + Water + Nicotinamide adenine dinucleotide  (cytosol)
   Genes: g.242544.CDS.4375 or g.242544.CDS.3941 or g.242544.CDS.2574 or g.242544.CDS.4160 or g.242544.CDS.3380 or g.242544.CDS.3770

3. Spore photoproduct lyase (EC 4.1.99.-) (NP2MSUCCS)
   2-Methylnaphthalene + Fumarate → Naphthyl-2-methyl-succinic acid  (cytosol)
   Genes: g.242544.CDS.2195

4. salicylate,NADH:oxygen oxidoreductase (SNOOX)
   3-Methylsalicylate + 2 proton + Nicotinamide adenine dinucleotide - reduced + O2 → 3-Methylcatechol + carbon dioxide + Water + Nicotinamide adenine dinucleotide  (cytosol)
   Genes: g.242544.CDS.4160 or g.242544.CDS.3380 or g.242544.CDS.3770 or g.242544.CDS.4375 or g.242544.CDS.3941 or g.242544.CDS.2574

Genes: g.242544.CDS.2574, g.242544.CDS.3941, g.242544.CDS.4375, g.242544.CDS.3770, g.242544.CDS.3380, g.242544.CDS.4160, g.242544.CDS.2195